One subsystem of AGORA2 Escherichia coli PA31, a genome-scale metabolic model of Escherichia coli PA31, version 2.01: 12 reactions and 11 genes.

1. 3-methyl-2-oxobutanoate hydroxymethyltransferase, EC 2.1.2.11
   3-methyl-2-oxobutanoate + H2O + 5,10-Methylenetetrahydrofolate -> 2-Dehydropantoate + 5,6,7,8-Tetrahydrofolate  (cytosol)
   Genes: 1005502.3.226.peg
   MetaNetX MNXR3626

2. 2-dehydropantoate 2-reductase, EC 1.1.1.169
   2-Dehydropantoate + H+ + NADPH -> NADP+ + (R)-Pantoate  (cytosol)
   Genes: 1005502.3.514.peg

3. pantothenate synthase, EC 6.3.2.1
   beta-alanine + ATP + (R)-Pantoate -> AMP + H+ + (R)-Pantothenate + Diphosphate  (cytosol)
   Genes: 1005502.3.225.peg
   MetaNetX MNXR4088

4. Pantothenate Kinase, EC 2.7.1.33
   ATP + (R)-Pantothenate -> D-4-Phosphopantothenate + ADP + H+  (cytosol)
   Genes: 1005502.3.4764_7.peg
   Rhea 16376; KEGG R03018; MetaNetX MNXR103050

5. Phosphopantothenate-Cysteine Ligase, EC 6.3.2.-, 6.3.2.5
   D-4-Phosphopantothenate + ATP + L-cysteine -> N-((R)-4-Phosphopantothenoyl)-L-cysteine + AMP + H+ + Diphosphate  (cytosol)
   Genes: ECPA31_RS03990
   Rhea 25159; KEGG R04230; MetaNetX MNXR103120

6. Phosphopantothenoylcysteine Decarboxylase, EC 4.1.1.36
   N-((R)-4-Phosphopantothenoyl)-L-cysteine + H+ -> CO2 + Pantetheine 4-phosphate  (cytosol)
   Genes: 1005502.3.4386.peg
   Rhea 16796; KEGG R03269; MetaNetX MNXR103098

7. Phosphopantetheine Adenylyltransferase (Ec 2.7.7.3)
   ATP + H+ + Pantetheine 4-phosphate -> Dephospho-CoA + Diphosphate  (cytosol)
   Genes: 1005502.3.4381_15.peg
   MetaNetX MNXR4514

8. Dephospho Coenzyme A Kinase, EC 2.7.1.24
   ATP + Dephospho-CoA -> ADP + CoA + H+  (cytosol)
   Genes: 1005502.3.194_12.peg
   Rhea 18248; KEGG R00130; MetaNetX MNXR97762

9. ATP:Pantothenate 4-Phosphotransferase, EC 2.7.1.33
   ATP + pantetheine <-> ADP + H+ + Pantetheine 4-phosphate  (cytosol)
   Genes: 1005502.3.4764_7.peg
   MetaNetX MNXR5843

10. (R)-4-Phosphopantothenate:L-Cysteine Ligase Ec:6.3.2.5
   D-4-Phosphopantothenate + CTP + L-cysteine -> N-((R)-4-Phosphopantothenoyl)-L-cysteine + CMP + H+ + Diphosphate  (cytosol)
   Genes: 1005502.3.4386.peg
   MetaNetX MNXR4400

11. acyl-carrier protein synthase, EC 2.7.8.7
   apoprotein + CoA -> acyl carrier protein + H+ + adenosine 3,5-bismonophosphate(4-)  (cytosol)
   Genes: ECPA31_RS09130 or ECPA31_RS18780
   MetaNetX MNXR81542

12. [acyl-carrier-protein] phosphodiesterase, EC 3.1.4.14
   acyl carrier protein + H2O -> apoprotein + H+ + Pantetheine 4-phosphate  (cytosol)
   Genes: ECPA31_RS22470
   MetaNetX MNXR81549

Genes: ECPA31_RS09130, ECPA31_RS18780, ECPA31_RS22470, 1005502.3.194_12.peg, 1005502.3.514.peg, 1005502.3.226.peg, 1005502.3.225.peg, 1005502.3.4764_7.peg, 1005502.3.4386.peg, ECPA31_RS03990, 1005502.3.4381_15.peg

Subsystem: CoA synthesis